Cornified envelope formation - Serratia sp. JSRIV001
KEGG pathway serv04382
Organism: Serratia sp. JSRIV001 (Prokaryotes > Bacteria > Enterobacteria > Serratia)
Genes are placed on KEGG's reference pathway by orthology. The organism may not use every step.
Only part of this genome's gene assignments is listed here.
Class: Organismal Systems > Development and regeneration

[Genes]
- hutH (KGP17_04255): histidine ammonia-lyase [K01745; EC 4.3.1.3]
